One subsystem of blankName (saracardoso/Metabolic_Models), a genome-scale metabolic model of Homo sapiens: 29 reactions and 23 genes.

reaction | equation | compartment | EC | gene rule | PMID
MAR01945 | H+ + NADPH + O2 + pregnenolone → 17alpha-hydroxypregnenolone + H2O + NADP+ | endoplasmic reticulum | 1.14.99.9 | CYP17A1 | - Closed in the default model.
MAR01960 | 17alpha-hydroxypregnenolone + NADPH + O2 → acetate + dehydroepiandrosterone + H2O + NADP+ | endoplasmic reticulum | 1.14.99.- | CYP17A1 or BCO2 | 7578007, 10049998, 7578007, 10049998 Closed in the default model.
MAR01968 | dehydroepiandrosterone + NAD+ → 5-androstene-3,17-dione + H+ + NADH | endoplasmic reticulum | 1.1.1.145 | HSD3B1 or HSD3B2 | -
MAR01971 | 5-androstene-3,17-dione + H+ + NAD+ → 4-androstene-3,17-dione + NADH | endoplasmic reticulum | 5.3.3.1 | HSD3B1 or HSD3B2 | 2243100, 9536209
MAR01974 | 4-androstene-3,17-dione + H+ + NADPH → NADP+ + testosterone | endoplasmic reticulum | 1.1.1.62, 1.1.1.64 | HSD17B6 or HSD17B2 or HSD17B1 or HSD17B3 or HSD17B7 or HSD17B12 or AKR1C3 or HSD17B11 or HSD17B8 | 10049998 Closed in the default model.
MAR01977 | H+ + NADPH + testosterone → 5-alpha-dihydrotestosterone + NADP+ | endoplasmic reticulum | 1.3.1.22 | SRD5A3 or SRD5A1 or SRD5A2 | 2339109, 1944596, 9208814, 17986282, 9536209 Closed in the default model.
MAR02015 | 4-androstene-3,17-dione + H+ + NADPH → 5alpha-androstane-3,17-dione + NADP+ | endoplasmic reticulum | 1.3.1.22 | SRD5A3 or SRD5A1 or SRD5A2 | - Closed in the default model.
MAR02017 | 5alpha-androstane-3,17-dione + H+ + NADH → androsterone + NAD+ | endoplasmic reticulum | 1.1.1.209, 1.1.1.213, 1.1.1.50 | AKR1C2 or AKR1C1 or AKR1C3 or AKR1C4 | - Closed in the default model.
MAR02019 | 5alpha-androstane-3,17-dione + H+ + NADPH → androsterone + NADP+ | endoplasmic reticulum | 1.1.1.209, 1.1.1.213, 1.1.1.50 | AKR1C2 or AKR1C1 or AKR1C3 or AKR1C4 | - Closed in the default model.
MAR02020 | androsterone sulfate + H2O ⇌ androsterone + H+ + sulfate | cytosol | 3.1.6.2 | STS | 2969800
MAR02025 | 5-alpha-dihydrotestosterone + H+ + sulfate → 5alpha-dihydrotestosterone-sulfate + H2O | cytosol | 3.1.6.2 | STS | 11886493 Closed in the default model.
MAR01944 | H+ + NADPH + O2 + pregnenolone → 17alpha-hydroxypregnenolone + H2O + NADP+ | cytosol | 1.14.99.9 | CYP17A1 | 10406467
MAR01958 | 17alpha-hydroxypregnenolone + 2 H+ + 2 NADPH + O2 → acetaldehyde + dehydroepiandrosterone + 2 H2O + 2 NADP+ | cytosol | 4.1.2.30 | CYP17A1 | 10406467, 9536209 Closed in the default model.
MAR01967 | dehydroepiandrosterone + NAD+ → 5-androstene-3,17-dione + H+ + NADH | cytosol | 1.1.1.145 | HSD3B1 or HSD3B2 | -
MAR01970 | 5-androstene-3,17-dione + H+ + NAD+ → 4-androstene-3,17-dione + NADH | cytosol | 5.3.3.1 | HSD3B1 or HSD3B2 | 2243100, 9536209
MAR01973 | 4-androstene-3,17-dione + H+ + NADPH → NADP+ + testosterone | cytosol | 1.1.1.62, 1.1.1.64 | HSD17B6 or HSD17B2 or HSD17B1 or HSD17B3 or HSD17B7 or HSD17B12 or AKR1C3 or HSD17B11 or HSD17B8 | 2197970, 8547185, 8075637, 9536209, 10049998 Closed in the default model.
MAR01976 | H+ + NADPH + testosterone → 5-alpha-dihydrotestosterone + NADP+ | cytosol | 1.3.1.22 | SRD5A3 or SRD5A1 or SRD5A2 | 2339109, 1944596, 9208814, 17986282, 9536209 Closed in the default model.
MAR01978 | 5-alpha-dihydrotestosterone + H+ + NADPH ⇌ 5alpha-androstane-3alpha,17beta-diol + NADP+ | cytosol | 1.1.1.50 | AKR1C4 | 11134149, 10487690
MAR02014 | 4-androstene-3,17-dione + H+ + NADPH ⇌ 5alpha-androstane-3,17-dione + NADP+ | cytosol | 1.3.1.3, 1.3.99.6 | AKR1D1 | -
MAR02016 | 5alpha-androstane-3,17-dione + H+ + NADH → androsterone + NAD+ | cytosol | 1.1.1.209, 1.1.1.213, 1.1.1.50 | AKR1C2 or AKR1C1 or AKR1C3 or AKR1C4 | - Closed in the default model.
MAR02018 | 5alpha-androstane-3,17-dione + H+ + NADPH → androsterone + NADP+ | cytosol | 1.1.1.209, 1.1.1.213, 1.1.1.50 | AKR1C2 or AKR1C1 or AKR1C3 or AKR1C4 | - Closed in the default model.
MAR01969 | dehydroepiandrosterone + PAPS → dehydroepiandrosterone sulfate + H+ + PAP | cytosol | 2.8.2.4 | SULT1E1 | 7589785, 10049998 Closed in the default model.
MAR01959 | 17alpha-hydroxypregnenolone + NADPH + O2 → acetate + dehydroepiandrosterone + H2O + NADP+ | cytosol | 1.14.99.- | CYP17A1 or BCO2 | 7578007, 10049998, 7578007, 10049998 Closed in the default model.
MAR01962 | 17alpha-hydroxypregnenolone + PAPS → 17alpha-hydroxypregnenolone sulfate + H+ + PAP | cytosol | 2.8.2.2 | SULT2B1 | 1606923, 10049998
MAR01963 | 17alpha-hydroxypregnenolone sulfate + H2O → 17alpha-hydroxypregnenolone + H+ + sulfate | cytosol | 3.1.6.2 | STS | 1606923, 10049998 Closed in the default model.
MAR01982 | 17alpha-hydroxypregnenolone + NAD+ → H+ + NADH + pregn-5-ene-3,20-dione-17-ol | cytosol | 1.1.1.145 | HSD3B1 or HSD3B2 | 2243100, 2770297, 1944309, 12832414 Closed in the default model.
MAR01983 | pregn-5-ene-3,20-dione-17-ol → 17alpha-hydroxyprogesterone | cytosol | 5.3.3.1 | HSD3B1 or HSD3B2 | 2243100 Closed in the default model.
MAR01952 | PAPS + pregnenolone → H+ + PAP + pregnenolone sulfate | cytosol | 2.8.2.2 | SULT2B1 | -
MAR01953 | H2O + pregnenolone sulfate → H+ + pregnenolone + sulfate | cytosol | 3.1.6.2 | STS | 10049998, 1606923 Closed in the default model.

Genes: CYP17A1, SULT2B1, STS, BCO2, HSD3B1, HSD3B2, SULT1E1, HSD17B6, HSD17B2, HSD17B1, HSD17B3, HSD17B7, HSD17B12, AKR1C3, HSD17B11, HSD17B8, SRD5A3, SRD5A1, SRD5A2, AKR1C4, AKR1D1, AKR1C2, AKR1C1

Subsystem: Androgen metabolism